One subsystem of Path2Models BMID000000140721, a genome-scale metabolic model of Shigella flexneri serotype 5b (strain 8401): 1 reaction and 4 genes.
The model assigns no subsystems; reactions are grouped by the KEGG pathway of their KEGG reaction, so a group may be only a fragment of its pathway. Arrows are two-way because the pipeline did not curate directions.

reaction | equation | compartment | EC | gene rule | PMID
Acetyl-CoA:carbon-dioxide ligase (ADP-forming) | H(+) + malonyl-CoA(5-) + ADP + phosphate <=> acetyl-CoA(4-) + ATP + bicarbonate | intracellular | 6.4.1.2 | SFV_0168 or SFV_2385 or SFV_3280 or SFV_3281 | -

Genes: SFV_0168, SFV_2385, SFV_3280, SFV_3281

Subsystem: Aflatoxin biosynthesis